One subsystem of filtered-Reactions.tbl (DriesClose/Validation-PaRMMoSaHN), a genome-scale metabolic model of an organism or community that the file does not name: 15 reactions and 2 genes.

1. cellobiose glucohydrolase, EC 3.2.1.21
   H2O + CELB => 2 beta-D-Glucose  (cytosol)
   Genes: OCPOBL_15710 or OCPOBL_19785

2. cellobiose glucohydrolase, EC 3.2.1.21
   H2O + CELB => 2 D-Glucose  (cytosol)
   Genes: OCPOBL_15710 or OCPOBL_19785

3. beta-glucosidase (methyl-alpha-D-glucoside), EC 3.2.1.21
   H2O + alpha-Methyl-D-glucoside <=> D-Glucose + Methanol  (cytosol)
   Genes: OCPOBL_15710 or OCPOBL_19785

4. beta-glucosidase, EC 3.2.1.21
   H2O + beta-Methylglucoside <=> D-Glucose + Methanol  (cytosol)
   Genes: OCPOBL_15710 or OCPOBL_19785

5. beta-D-Glucosyl-2-coumarinate glucohydrolase, EC 3.2.1.21
   H2O + beta-D-Glucosyl-2-coumarinate => D-Glucose + 2-Coumarinate  (cytosol)
   Genes: OCPOBL_15710 or OCPOBL_19785

6. D-Glucoside glucohydrolase, EC 3.2.1.21
   H2O + D-Glucoside => D-Glucose + ROH  (cytosol)
   Genes: OCPOBL_15710 or OCPOBL_19785

7. Cyanoglycoside glucohydrolase, EC 3.2.1.21
   H2O + Cyanoglycoside => D-Glucose + Cyanohydrin  (cytosol)
   Genes: OCPOBL_15710 or OCPOBL_19785
   KEGG R04949; MetaNetX MNXR109242

8. cellobiose glucohydrolase, EC 3.2.1.21
   H2O + beta-Cellobiose => 2 beta-D-Glucose  (cytosol)
   Genes: OCPOBL_15710 or OCPOBL_19785

9. cellobiose glucohydrolase, EC 3.2.1.21
   H2O + alpha-Cellobiose => 2 ALPHA-D-GLUCOSE  (cytosol)
   Genes: OCPOBL_15710 or OCPOBL_19785

10. Cyanoglycoside glucohydrolase, EC 3.2.1.21
   H2O + Cyanoglycoside => beta-D-Glucose + Cyanohydrin  (cytosol)
   Genes: OCPOBL_15710 or OCPOBL_19785

11. Cyanoglycoside glucohydrolase, EC 3.2.1.21
   H2O + Cyanoglycoside => Cyanohydrin + ALPHA-D-GLUCOSE  (cytosol)
   Genes: OCPOBL_15710 or OCPOBL_19785

12. beta-D-Glucosyl-2-coumarinate glucohydrolase, EC 3.2.1.21
   H2O + beta-D-Glucosyl-2-coumarinate => beta-D-Glucose + 2-Coumarinate  (cytosol)
   Genes: OCPOBL_15710 or OCPOBL_19785

13. beta-D-Glucosyl-2-coumarinate glucohydrolase, EC 3.2.1.21
   H2O + beta-D-Glucosyl-2-coumarinate => 2-Coumarinate + ALPHA-D-GLUCOSE  (cytosol)
   Genes: OCPOBL_15710 or OCPOBL_19785

14. 1,4-beta-D-Glucan glucohydrolase, EC 3.2.1.21
   H2O + Cellulose => beta-D-Glucose  (cytosol)
   Genes: OCPOBL_15710 or OCPOBL_19785

15. Extracellular cellulose degradation, EC 3.2.1.21
   499 H2O + Cellulose-e0 => 500 D-Glucose  (extracellular space)
   Genes: OCPOBL_15710 or OCPOBL_19785

Genes: OCPOBL_15710, OCPOBL_19785

Subsystem: linustatin bioactivation